AGORA 1.03 Methyloversatilis universalis FAM5: genome-scale metabolic model of Methyloversatilis universalis FAM5
AGORA reconstructs the metabolism of human gut microbes semi-automatically (Magnusdottir et al. 2017, PMID 27893703).

The model has 1306 reactions, 1170 metabolites and 868 genes. Metabolites by compartment: cytosol 1046, extracellular space 124.

Subsystems (reactions, genes):
- Glycerophospholipid metabolism: 136, 24
- Transport, extracellular: 131, 64
- Exchange/demand reaction: 130, 102
- Fatty acid synthesis: 125, 17
- Nucleotide interconversion: 61, 42
- Cell wall biosynthesis: 34, 24
- Valine, leucine, and isoleucine metabolism: 30, 24
- Lipopolysaccharide biosynthesis: 30, 15
- Folate metabolism: 28, 22
- Arginine and proline metabolism: 26, 34
- Reactions with no subsystem: 25, 51
- Vitamin B12 metabolism: 24, 21
- Glycolysis/gluconeogenesis: 24, 30
- Ubiquinone and other terpenoid-quinone biosynthesis: 23, 15
- Citric acid cycle: 21, 25
- Glycine, serine, alanine, and threonine metabolism: 19, 24
- Glyoxylate and dicarboxylate metabolism: 18, 21
- Peptide metabolism: 18, 3
- Terpenoid backbone biosynthesis: 17, 13
- Methionine and cysteine metabolism: 16, 19
- NAD metabolism: 16, 13
- Biotin metabolism: 15, 9
- Pyruvate metabolism: 15, 19
- Histidine metabolism: 15, 17
- Vitamin B6 metabolism: 14, 9
- Vitamin B2 metabolism: 14, 12
- Phenylalanine metabolism: 14, 22
- Propanoate metabolism: 13, 20
- Tryptophan metabolism: 13, 15
- Pyrimidine synthesis: 12, 17
- CoA synthesis: 11, 12
- Purine synthesis: 11, 10
- Pentose phosphate pathway: 11, 13
- Pyrimidine catabolism: 10, 7
- Fatty acid oxidation: 9, 7
- Aminosugar metabolism: 9, 10
- Alanine and aspartate metabolism: 9, 16
- Heme synthesis: 9, 8
- Lysine metabolism: 8, 8
- Sulfur metabolism: 8, 21
- Nitrogen metabolism: 8, 7
- Fructose and mannose metabolism: 8, 8
- Tyrosine metabolism: 7, 9
- Pentose and glucuronate interconversions: 7, 11
- Thiamine metabolism: 7, 8
- Glutamate metabolism: 7, 13
- Butanoate metabolism: 6, 7
- Glutathione metabolism: 6, 6
- Urea cycle: 6, 8
- Unassigned: 6, 4
- Oxidative phosphorylation: 5, 10
- Purine catabolism: 4, 5
- Methane metabolism: 4, 6
- beta-Alanine metabolism: 4, 4
- Nucleotide salvage pathway: 4, 3
- Cholesterol metabolism: 4, 7
- Aminobenzoate degradation: 3, 5
- Miscellaneous: 3, 5
- Others: 3, 5
- Inositol phosphate metabolism: 3, 2
- ROS detoxification: 3, 7
- Ascorbate and aldarate metabolism: 2, 3
- Benzoate degradation: 2, 2
- Porphyrin and chlorophyll metabolism: 2, 4
- Nucleotide sugar metabolism: 2, 4
- Galactose metabolism: 2, 4
- tRNA Charging: 2, 2
- Tetrahydrobiopterin metabolism: 2, 3
- Carbon fixation in photosynthetic organisms: 2, 3
- Selenoamino acid metabolism: 2, 3
- Biosynthesis of siderophore group nonribosomal peptides: 1, 2
- Taurine and hypotaurine metabolism: 1, 1
- Starch and sucrose metabolism: 1, 1
- CoA catabolism: 1, 1
- Vitamin A metabolism: 1, 3
- Naphthalene degradation: 1, 1
- Steroid metabolism: 1, 1
- Bile acid synthesis: 1, 3

Biomass reaction biomass483: 0.0030965 10-Formyltetrahydrofolate + 0.0030965 2-Demethylmenaquinone 8 + 0.0030965 5-Methyltetrahydrofolate + 0.0030965 acyl carrier protein + 0.025011 Peptidoglycan polymer (n subunits) + 0.0030965 Adenosylcobalamin + 0.42793 L-alanine + 0.0030965 S-Adenosyl-L-methionine + 0.2467 L-argininium(1+) + 0.20083 L-asparagine + 0.20083 L-aspartate(1-) + 40.1102 ATP + 0.0030965 calcium(2+) + 0.0030965 Chloride + 0.010648 cardiolipin (tetraoctadecanoyl, n-C18:0) + 0.010648 cardiolipin (14-methyl-hexadecanoyl, anteiso-C17) + 0.010648 cardiolipin (15-methyl-hexadecanoyl, iso-C17) + 0.0030965 Coenzyme A + 0.0030965 Co2+ + 0.025011 core oligosaccharide lipid A + 0.084104 CTP + 0.0030965 Cu2+ + 0.076146 L-cysteine + 0.010581 dATP + 0.021454 dCTP + 0.021454 dGTP + DNA replication + 0.010581 dTTP + 0.0030965 Flavin adenine dinucleotide oxidized + 0.0030965 Fe2+ + 0.0030965 Fe3+ + 0.21909 L-glutamine + 0.21909 L-glutamate(1-) + 0.50987 Glycine + 0.0030965 Reduced glutathione + 0.13541 GTP + 35.5403 Water + 0.079264 L-histidine + 0.2418 L-isoleucine + 0.0030965 potassium + 0.37539 L-leucine + 0.28544 L-lysinium(1+) + 0.1278 L-methionine + 0.0030965 magnesium + 0.0030965 Mn2+ + 0.0030965 Menaquinone 8 + 0.0030965 Nicotinamide adenine dinucleotide + 0.0030965 Nicotinamide adenine dinucleotide phosphate + 0.010648 phosphatidylethanolamine (dioctadecanoyl, n-C18:0) + 0.010648 Phosphatidylethanolamine (14-methyl-hexadecanoyl, anteiso-C17) + 0.010648 Phosphatidylethanolamine (15-methyl-hexadecanoyl, iso-C17) + 0.010648 Phosphatidylglycerol (dioctadecanoyl, n-C18:0) + 0.010648 Phosphatidylglycerol (14-methyl-hexadecanoyl, anteiso-C17) + 0.010648 Phosphatidylglycerol (15-methyl-hexadecanoyl, iso-C17) + 0.15452 L-phenylalanine + 0.0030965 Protoheme + 0.18435 L-proline + Protein biosynthesis + 0.0030965 Putrescine + 0.0030965 Pyridoxal 5-phosphate + 0.0030965 Ubiquinone-8 + 0.0030965 Riboflavin + RNA transcription + 0.17946 L-serine + 0.0030965 Siroheme + 0.0030965 sulfate + 0.0030965 Spermidine + 0.0030965 5,6,7,8-Tetrahydrofolate + 0.0030965 Thiamine diphosphate + 0.21107 L-threonine + 0.047202 L-tryptophan + 0.12068 L-tyrosine + 0.025011 Undecaprenyl diphosphate + 0.090832 UTP + 0.35223 L-valine + 0.0030965 Zinc => 0.025011 Peptidoglycan polymer (n-1 subunits) + 40 ADP + 0.0030965 apoprotein + Produced biomass + 0.0030965 Cobinamide + 0.0030965 5,6-Dimethylbenzimidazole + 40 proton + 39.9969 hydrogenphosphate + 0.48459 Diphosphate